One subsystem of Path2Models BMID000000142586, a genome-scale metabolic model of Brucella melitensis (strain M28): 4 reactions and 4 genes.
The model assigns no subsystems; reactions are grouped by the KEGG pathway of their KEGG reaction, so a group may be only a fragment of its pathway. Arrows are two-way because the pipeline did not curate directions.

reaction | equation | compartment | EC | gene rule | PMID
2,5-dioxopentanoate:NADP+ 5-oxidoreductase | H2O + NADP(+) + 2,5-dioxopentanoate <-> 2 H(+) + 2-oxoglutarate + NADPH | intracellular | 1.2.1.-, 1.2.1.26, 1.2.1.3 | BM28_A0219 or BM28_B0873 | -
galactarate hydro-lyase (5-dehydro-4-deoxy-D-glucarate-forming) | H2O + 5-dehydro-4-deoxy-D-glucarate(2-) <-> D-galactarate | intracellular | 4.2.1.42 | BM28_B0775 | -
UDP-glucose:NAD+ 6-oxidoreductase | H2O + UDP-D-glucose(2-) + 2 NAD(+) <-> 3 H(+) + 2 NADH(2-) + UDP-alpha-D-glucuronate(3-) | intracellular | 1.1.1.22 | BM28_B0516 | -
D-Glucuronolactone:NAD+ oxidoreductase | 3 H(+) + NADH(2-) + D-glucarate <-> D-glucurono-6,3-lactone + 2 H2O + NAD(+) | intracellular | 1.2.1.3 | BM28_A0219 or BM28_B0873 | -

Genes: BM28_B0516, BM28_A0219, BM28_B0873, BM28_B0775

Subsystem: Ascorbate and aldarate metabolism